A KEGG organism pathway
Organism: Halobacterium salinarum NRC-34001 (Prokaryotes > Archaea > Methanobacteriota > Halobacterium)
The steps and any description are KEGG's general ones. This genome's genes are matched to them by orthology.

Reaction sequence 1:
Step 1: Propanoyl-CoA => (S)-Methylmalonyl-CoA. ATP + Propanoyl-CoA + HCO3- <=> ADP + Orthophosphate + (S)-Methylmalonyl-CoA (R01859, EC 6.4.1.3). Catalysed by acetyl-CoA/propionyl-CoA/long-chain acyl-CoA carboxylase, biotin carboxylase, biotin carboxyl carrier protein: LJ422_06220; acetyl-CoA/propionyl-CoA carboxylase carboxyl transferase subunit: LJ422_06210; acetyl-CoA/propionyl-CoA carboxylase, PccX subunit: LJ422_06215.
Step 2: (S)-Methylmalonyl-CoA <=> (R)-Methylmalonyl-CoA. (R)-Methylmalonyl-CoA <=> (S)-Methylmalonyl-CoA (R02765, EC 5.1.99.1). Catalysed by methylmalonyl-CoA/ethylmalonyl-CoA epimerase: mce (LJ422_02005).
Step 3: (R)-Methylmalonyl-CoA <=> Succinyl-CoA (R00833, EC 5.4.99.2). Catalysed by methylmalonyl-CoA mutase, N-terminal domain: LJ422_02015, LJ422_02730; methylmalonyl-CoA mutase, C-terminal domain: LJ422_02805.

Further reactions:
  L-Leucine <=> 4-Methyl-2-oxopentanoate. L-Leucine + 2-Oxoglutarate <=> 4-Methyl-2-oxopentanoate + L-Glutamate (R01090, EC 2.6.1.42). Catalysed by branched-chain amino acid aminotransferase: LJ422_01640, LJ422_08530.
  Enzyme N6-(dihydrolipoyl)lysine => Enzyme N6-(lipoyl)lysine. Enzyme N6-(dihydrolipoyl)lysine + NAD+ <=> Enzyme N6-(lipoyl)lysine + NADH + H+ (R07618, EC 1.8.1.4). Catalysed by dihydrolipoyl dehydrogenase: lpdA (LJ422_08960).
  2-Methylacetoacetyl-CoA => Propanoyl-CoA + Acetyl-CoA. Propanoyl-CoA + Acetyl-CoA <=> CoA + 2-Methylacetoacetyl-CoA (R00927, EC 2.3.1.16). Catalysed by acetyl-CoA acyltransferase: LJ422_08285.
  Acetyl-CoA <=> Acetoacetyl-CoA. 2 Acetyl-CoA <=> CoA + Acetoacetyl-CoA (R00238, EC 2.3.1.16, 2.3.1.9). Catalysed by acetyl-CoA C-acetyltransferase: LJ422_02825, LJ422_03785; acetyl-CoA acyltransferase: LJ422_08285.
  Acetyl-CoA + Acetoacetyl-CoA => (S)-3-Hydroxy-3-methylglutaryl-CoA. (S)-3-Hydroxy-3-methylglutaryl-CoA + CoA <=> Acetyl-CoA + H2O + Acetoacetyl-CoA (R01978, EC 2.3.3.10). Catalysed by hydroxymethylglutaryl-CoA synthase: LJ422_06525.
  (S)-Methylmalonate semialdehyde => Methylmalonate. (S)-Methylmalonate semialdehyde + NAD+ + H2O <=> Methylmalonate + NADH + H+ (R03869, EC 1.2.1.3). Catalysed by aldehyde dehydrogenase (NAD+): LJ422_03185, LJ422_10175.
  L-Valine <=> 3-Methyl-2-oxobutanoic acid. L-Valine + 2-Oxoglutarate <=> 3-Methyl-2-oxobutanoic acid + L-Glutamate (R01214, EC 2.6.1.42). Catalysed by branched-chain amino acid aminotransferase: LJ422_01640, LJ422_08530.
  L-Isoleucine <=> (S)-3-Methyl-2-oxopentanoic acid. L-Isoleucine + 2-Oxoglutarate <=> (S)-3-Methyl-2-oxopentanoic acid + L-Glutamate (R02199, EC 2.6.1.42). Catalysed by branched-chain amino acid aminotransferase: LJ422_01640, LJ422_08530.

Compounds on the reference map, across all species:
Acetyl-CoA; Thiamin diphosphate; Succinyl-CoA; Propanoyl-CoA; L-Leucine; 3-Methyl-2-oxobutanoic acid; Acetoacetate; L-Valine; 4-Methyl-2-oxopentanoate; Acetoacetyl-CoA; 2-Methyl-3-oxopropanoate; (S)-3-Hydroxy-3-methylglutaryl-CoA; L-Isoleucine; 2-Methylpropanoyl-CoA; (S)-3-Methyl-2-oxopentanoic acid; (S)-Methylmalonyl-CoA; (R)-3-Amino-2-methylpropanoate; (R)-Methylmalonyl-CoA; Methylmalonate; 3-Methylbutanoyl-CoA; 3-Methylcrotonyl-CoA; 3-Methylglutaconyl-CoA; L-3-Aminoisobutanoate; 2-Methylacetoacetyl-CoA; 2-Methylbut-2-enoyl-CoA; 2-Methylprop-2-enoyl-CoA; (2S,3S)-3-Hydroxy-2-methylbutanoyl-CoA; Branched chain fatty acid; 3-Hydroxyisovaleryl-CoA; (S)-3-Hydroxyisobutyryl-CoA; (S)-3-Hydroxyisobutyrate; (S)-Methylmalonate semialdehyde; Enzyme N6-(lipoyl)lysine; Enzyme N6-(dihydrolipoyl)lysine; 3-Methyl-1-hydroxybutyl-ThPP; [Dihydrolipoyllysine-residue (2-methylpropanoyl)transferase] S-(3-methylbutanoyl)dihydrolipoyllysine; 2-Methyl-1-hydroxypropyl-ThPP; [Dihydrolipoyllysine-residue (2-methylpropanoyl)transferase] S-(2-methylpropanoyl)dihydrolipoyllysine; 2-Methyl-1-hydroxybutyl-ThPP; [Dihydrolipoyllysine-residue (2-methylpropanoyl)transferase] S-(2-methylbutanoyl)dihydrolipoyllysine; (S)-2-Methylbutanoyl-CoA; 3-Hydroxyisovalerate

The pathway described above: Valine, leucine and isoleucine degradation - Halobacterium salinarum NRC-34001
KEGG pathway hanr00280
Class: Metabolism > Amino acid metabolism

Modules complete in this genome:
  Propanoyl-CoA metabolism, propanoyl-CoA => succinyl-CoA (M00741)

Related pathways:
  Citrate cycle (TCA cycle); Pyrimidine metabolism; Valine, leucine and isoleucine biosynthesis; Propanoate metabolism; Terpenoid backbone biosynthesis
